iLB1025 (pwendering/respiration_modelling): Phosphoglycerolipid metabolism (part 1 of 2)
Organism: an organism or community that the file does not name
154 reactions and 23 genes.
The model file names no subsystems; reactions are grouped by the subsystem or pathway that their identifiers have in BiGG, VMH, KEGG or MetaCyc, so a group may be only a fragment of its pathway.

reaction | equation | compartment | EC | gene rule | PMID
SERDC_m: serine decarboxylase | H+ + L-Serine => CO2 + Ethanolamine | mitochondrion | 4.1.1 | 311772 | -
UDPSQS_h: UDP-sulfoquinovose synthase | H+ + Sulfite + UDP-glucose => H2O + UDP-6-sulfoquinovose | chloroplast | 3.13.1.1 | 306341 | -
PETHMT_c: phosphoethanolamine N-methyl transferase | S-Adenosyl-L-methionine + Ethanolamine phosphate <=> S-Adenosyl-L-homocysteine + H+ + N-Methylethanolamine phosphate | cytoplasm | - | 305014 | -
PETHDMT_c: phosphoethanolamine N-dimethyl transferase | S-Adenosyl-L-methionine + N-Methylethanolamine phosphate <=> S-Adenosyl-L-homocysteine + Phosphodimethylethanolamine + H+ | cytoplasm | - | 305014 | -
PETHTMT_c: phosphoethanolamine N-trimethyl transferase | S-Adenosyl-L-methionine + Phosphodimethylethanolamine <=> S-Adenosyl-L-homocysteine + Choline phosphate + H+ | cytoplasm | - | 305014 | -
G3PAT1619Z_c: glycerol-3-phosphate: acyl-coa acyltransferase C16:1(9Z) | Glycerol 3-phosphate + (9Z)-hexadecenoyl-CoA => 1-9-Hexadecenoyl-sn-glycerol-3-phosphate + CoA | cytoplasm | - | 300348 | -
AGPATCOA_HDE_MYRS_c: 1-9-Hexadecenoyl-sn-glycerol-3-phosphate O-acyltransferase (C14:0) (CoA Substrate) | 1-9-Hexadecenoyl-sn-glycerol-3-phosphate + Tetradecanoyl-CoA (C14:0) => CoA + 1-9-hexadecenoyl-2-tetradecanoyl-sn-glycerol-3-phosphate | cytoplasm | - | 302778 or 302917 | -
AGPATCOA_HDE_PALM_c: 1-9-Hexadecenoyl-sn-glycerol-3-phosphate O-acyltransferase (C16:0) (CoA Substrate) | 1-9-Hexadecenoyl-sn-glycerol-3-phosphate + Palmitoyl-CoA (C16:0) => CoA + 1-9-hexadecenoyl-2-hexadecanoyl-sn-glycerol-3-phosphate | cytoplasm | - | 302778 or 302917 | -
PAPA_HDE_PALM_c: Phosphatidate phosphatase (16:1(9Z)/16:0) | H2O + 1-9-hexadecenoyl-2-hexadecanoyl-sn-glycerol-3-phosphate => 1,2-Diacyl-sn-glycerol(16:1(9Z)/16:0) + Phosphate | cytoplasm | - | 309510 or 302974 or 311170 | -
CHOPT_HDE_PALM_c: CDP-choline: diacylglycerol choline phosphotransferase (16:1(9Z)/16:0) | 1,2-Diacyl-sn-glycerol(16:1(9Z)/16:0) + CDP-choline => CMP + H+ + Phosphatidylcholine(16:1(9Z)/16:0) | cytoplasm | - | 302316 or 303599 | -
DAGK_HDE_PALM_c: Diacylglycerol kinase(16:1(9Z)/16:0) | 1,2-Diacyl-sn-glycerol(16:1(9Z)/16:0) + ATP => ADP + H+ + 1-9-hexadecenoyl-2-hexadecanoyl-sn-glycerol-3-phosphate | cytoplasm | - | 306525 | -
CDPDAGS_HDE_PALM_c: CDP-diacylglycerol synthase(16:1(9Z)/16:0) | CTP + H+ + 1-9-hexadecenoyl-2-hexadecanoyl-sn-glycerol-3-phosphate => CDP-1,2-diacyl-sn-glycerol(16:1(9Z)/16:0) + Diphosphate | cytoplasm | - | 302094 or 302363 | -
CDIPT_HDE_PALM_c: CDP-diacylglycerol: myo-inositol 3-phosphatidyl transferase (16:1(9Z)/16:0) | CDP-1,2-diacyl-sn-glycerol(16:1(9Z)/16:0) + myo-Inositol => CMP + H+ + phosphatidylinositol(16:1(9Z)/16:0) | cytoplasm | - | 300838 | -
AGPATCOA_HDE_HDE_c: 1-9-Hexadecenoyl-sn-glycerol-3-phosphate O-acyltransferase (C16:1(9Z)) (CoA Substrate) | 1-9-Hexadecenoyl-sn-glycerol-3-phosphate + (9Z)-hexadecenoyl-CoA => CoA + 1-9-hexadecenoyl-2-9-hexadecenoyl-sn-glycerol-3-phosphate | cytoplasm | - | 302778 or 302917 | -
AGPATCOA_HDE_STC_c: 1-9-Hexadecenoyl-sn-glycerol-3-phosphate O-acyltransferase (C18:0) (CoA Substrate) | 1-9-Hexadecenoyl-sn-glycerol-3-phosphate + Octadecanoyl-CoA => CoA + 1-9-hexadecenoyl-2-octadecanoyl-sn-glycerol-3-phosphate | cytoplasm | - | 302778 or 302917 | -
PAPA_HDE_STC_c: Phosphatidate phosphatase (16:1(9Z)/18:0) | H2O + 1-9-hexadecenoyl-2-octadecanoyl-sn-glycerol-3-phosphate => 1,2-Diacyl-sn-glycerol(16:1(9Z)/18:0) + Phosphate | cytoplasm | - | 309510 or 302974 or 311170 | -
CHOPT_HDE_STC_c: CDP-choline: diacylglycerol choline phosphotransferase (16:1(9Z)/18:0) | 1,2-Diacyl-sn-glycerol(16:1(9Z)/18:0) + CDP-choline => CMP + H+ + Phosphatidylcholine(16:1(9Z)/18:0) | cytoplasm | - | 302316 or 303599 | -
DAGK_HDE_STC_c: Diacylglycerol kinase(16:1(9Z)/18:0) | 1,2-Diacyl-sn-glycerol(16:1(9Z)/18:0) + ATP => ADP + H+ + 1-9-hexadecenoyl-2-octadecanoyl-sn-glycerol-3-phosphate | cytoplasm | - | 306525 | -
AGPATCOA_HDE_OLE_c: 1-9-Hexadecenoyl-sn-glycerol-3-phosphate O-acyltransferase (C18:1(9Z)) (CoA Substrate) | 1-9-Hexadecenoyl-sn-glycerol-3-phosphate + (9Z)-octadecenoyl-CoA => CoA + 1-9-hexadecenoyl-2-9-octadecenoyl-sn-glycerol-3-phosphate | cytoplasm | - | 302778 or 302917 | -
PAPA_HDE_OLE_c: Phosphatidate phosphatase (16:1(9Z)/18:1(9Z)) | H2O + 1-9-hexadecenoyl-2-9-octadecenoyl-sn-glycerol-3-phosphate => 1,2-Diacyl-sn-glycerol(16:1(9Z)/18:1(9Z)) + Phosphate | cytoplasm | - | 309510 or 302974 or 311170 | -
CHOPT_HDE_OLE_c: CDP-choline: diacylglycerol choline phosphotransferase (16:1(9Z)/18:1(9Z)) | 1,2-Diacyl-sn-glycerol(16:1(9Z)/18:1(9Z)) + CDP-choline => CMP + H+ + Phosphatidylcholine(16:1(9Z)/18:1(9Z)) | cytoplasm | - | 302316 or 303599 | -
DAGK_HDE_OLE_c: Diacylglycerol kinase(16:1(9Z)/18:1(9Z)) | 1,2-Diacyl-sn-glycerol(16:1(9Z)/18:1(9Z)) + ATP => ADP + H+ + 1-9-hexadecenoyl-2-9-octadecenoyl-sn-glycerol-3-phosphate | cytoplasm | - | 306525 | -
AGPATCOA_HDE_EPA_c: 1-9-Hexadecenoyl-sn-glycerol-3-phosphate O-acyltransferase (C20:5(5Z,8Z,11Z,14Z,17Z)) (CoA Substrate) | 1-9-Hexadecenoyl-sn-glycerol-3-phosphate + (5Z,8Z,11Z,14Z,17Z)-eicosapentaenoyl-CoA => CoA + 1-9-hexadecenoyl-2-5,8,11,14,17-eicosapentaenoyl-sn-glycerol-3-phosphate | cytoplasm | - | 302778 or 302917 | -
PAPA_HDE_EPA_c: Phosphatidate phosphatase (16:1(9Z)/20:5(5Z,8Z,11Z,14Z,17Z)) | H2O + 1-9-hexadecenoyl-2-5,8,11,14,17-eicosapentaenoyl-sn-glycerol-3-phosphate => 1,2-Diacyl-sn-glycerol(16:1(9Z)/20:5(5Z,8Z,11Z,14Z,17Z)) + Phosphate | cytoplasm | - | 309510 or 302974 or 311170 | -
CHOPT_HDE_EPA_c: CDP-choline: diacylglycerol choline phosphotransferase (16:1(9Z)/20:5(5Z,8Z,11Z,14Z,17Z)) | 1,2-Diacyl-sn-glycerol(16:1(9Z)/20:5(5Z,8Z,11Z,14Z,17Z)) + CDP-choline => CMP + H+ + Phosphatidylcholine(16:1(9Z)/20:5(5Z,8Z,11Z,14Z,17Z)) | cytoplasm | - | 302316 or 303599 | -
DAGK_HDE_EPA_c: Diacylglycerol kinase(16:1(9Z)/20:5(5Z,8Z,11Z,14Z,17Z)) | 1,2-Diacyl-sn-glycerol(16:1(9Z)/20:5(5Z,8Z,11Z,14Z,17Z)) + ATP => ADP + H+ + 1-9-hexadecenoyl-2-5,8,11,14,17-eicosapentaenoyl-sn-glycerol-3-phosphate | cytoplasm | - | 306525 | -
AGPATCOA_HDE_DHA_c: 1-9-Hexadecenoyl-sn-glycerol-3-phosphate O-acyltransferase (C22:6(4Z,7Z,10Z,13Z,16Z,19Z)) (CoA Substrate) | 1-9-Hexadecenoyl-sn-glycerol-3-phosphate + (4Z,7Z,10Z,13Z,16Z,19Z)-docosahexaenoyl-CoA => CoA + 1-9-hexadecenoyl-2-4,7,10,13,16,19-docosahexaenoyl-sn-glycerol-3-phosphate | cytoplasm | - | 302778 or 302917 | -
PAPA_HDE_DHA_c: Phosphatidate phosphatase (16:1(9Z)/22:6(4Z,7Z,10Z,13Z,16Z,19Z)) | H2O + 1-9-hexadecenoyl-2-4,7,10,13,16,19-docosahexaenoyl-sn-glycerol-3-phosphate => 1,2-Diacyl-sn-glycerol(16:1(9Z)/22:6(4Z,7Z,10Z,13Z,16Z,19Z)) + Phosphate | cytoplasm | - | 309510 or 302974 or 311170 | -
CHOPT_HDE_DHA_c: CDP-choline: diacylglycerol choline phosphotransferase (16:1(9Z)/22:6(4Z,7Z,10Z,13Z,16Z,19Z)) | 1,2-Diacyl-sn-glycerol(16:1(9Z)/22:6(4Z,7Z,10Z,13Z,16Z,19Z)) + CDP-choline => CMP + H+ + Phosphatidylcholine(16:1(9Z)/22:6(4Z,7Z,10Z,13Z,16Z,19Z)) | cytoplasm | - | 302316 or 303599 | -
DAGK_HDE_DHA_c: Diacylglycerol kinase(16:1(9Z)/22:6(4Z,7Z,10Z,13Z,16Z,19Z)) | 1,2-Diacyl-sn-glycerol(16:1(9Z)/22:6(4Z,7Z,10Z,13Z,16Z,19Z)) + ATP => ADP + H+ + 1-9-hexadecenoyl-2-4,7,10,13,16,19-docosahexaenoyl-sn-glycerol-3-phosphate | cytoplasm | - | 306525 | -
AGPATCOA_HDE_TTC_c: 1-9-hexadecenoyl-sn-glycerol-3-phosphate O-acyltransferase (24:0) (CoA Substrate) | 1-9-Hexadecenoyl-sn-glycerol-3-phosphate + Tetracosanoyl-CoA => CoA + 1-9-hexadecenoyl-2-tetracosanoyl-sn-glycerol-3-phosphate | cytoplasm | - | 302778 or 302917 | -
PAPA_HDE_TTC_c: Phosphatidate phosphatase (16:1(9Z)/24:0) | H2O + 1-9-hexadecenoyl-2-tetracosanoyl-sn-glycerol-3-phosphate => 1,2-Diacyl-sn-glycerol (16:1(9Z)/24:0) + Phosphate | cytoplasm | - | 309510 or 302974 or 311170 | -
G3PAT1819Z_c: glycerol-3-phosphate: acyl-coa acyltransferase C18:1(9Z) | Glycerol 3-phosphate + (9Z)-octadecenoyl-CoA => 1-9-Octadecenoyl-sn-glycerol-3-phosphate + CoA | cytoplasm | - | 300348 | -
AGPATCOA_OLE_MYRS_c: 1-9-Octadecenoyl-sn-glycerol-3-phosphate O-acyltransferase (C14:0) (CoA Substrate) | 1-9-Octadecenoyl-sn-glycerol-3-phosphate + Tetradecanoyl-CoA (C14:0) => CoA + 1-9-octadecenoyl-2-tetradecanoyl-sn-glycerol-3-phosphate | cytoplasm | - | 302778 or 302917 | -
AGPATCOA_OLE_HDE_c: 1-9-Octadecenoyl-sn-glycerol-3-phosphate O-acyltransferase (C16:1(9Z)) (CoA Substrate) | 1-9-Octadecenoyl-sn-glycerol-3-phosphate + (9Z)-hexadecenoyl-CoA => CoA + 1-9-octadecenoyl-2-9-hexadecenoyl-sn-glycerol-3-phosphate | cytoplasm | - | 302778 or 302917 | -
PAPA_OLE_HDE_c: Phosphatidate phosphatase (18:1(9Z)/16:1(9Z)) | H2O + 1-9-octadecenoyl-2-9-hexadecenoyl-sn-glycerol-3-phosphate => 1,2-Diacyl-sn-glycerol(18:1(9Z)/16:1(9Z)) + Phosphate | cytoplasm | - | 309510 or 302974 or 311170 | -
DAGK_OLE_HDE_c: Diacylglycerol kinase(18:1(9Z)/16:1(9Z)) | 1,2-Diacyl-sn-glycerol(18:1(9Z)/16:1(9Z)) + ATP => ADP + H+ + 1-9-octadecenoyl-2-9-hexadecenoyl-sn-glycerol-3-phosphate | cytoplasm | - | 306525 | -
AGPATCOA_OLE_STC_c: 1-9-Octadecenoyl-sn-glycerol-3-phosphate O-acyltransferase (C18:0) (CoA Substrate) | 1-9-Octadecenoyl-sn-glycerol-3-phosphate + Octadecanoyl-CoA => CoA + 1-9-octadecenoyl-2-octadecanoyl-sn-glycerol-3-phosphate | cytoplasm | - | 302778 or 302917 | -
PAPA_OLE_STC_c: Phosphatidate phosphatase (18:1(9Z)/18:0) | H2O + 1-9-octadecenoyl-2-octadecanoyl-sn-glycerol-3-phosphate => 1,2-Diacyl-sn-glycerol(18:1(9Z)/18:0) + Phosphate | cytoplasm | - | 309510 or 302974 or 311170 | -
DAGK_OLE_STC_c: Diacylglycerol kinase(18:1(9Z)/18:0) | 1,2-Diacyl-sn-glycerol(18:1(9Z)/18:0) + ATP => ADP + H+ + 1-9-octadecenoyl-2-octadecanoyl-sn-glycerol-3-phosphate | cytoplasm | - | 306525 | -
AGPATCOA_OLE_OLE_c: 1-9-Octadecenoyl-sn-glycerol-3-phosphate O-acyltransferase (C18:1(9Z)) (CoA Substrate) | 1-9-Octadecenoyl-sn-glycerol-3-phosphate + (9Z)-octadecenoyl-CoA => CoA + 1-9-octadecenoyl-2-9-octadecenoyl-sn-glycerol-3-phosphate | cytoplasm | - | 302778 or 302917 | -
AGPATCOA_OLE_EPA_c: 1-9-Octadecenoyl-sn-glycerol-3-phosphate O-acyltransferase (C20:5(5Z,8Z,11Z,14Z,17Z)) (CoA Substrate) | 1-9-Octadecenoyl-sn-glycerol-3-phosphate + (5Z,8Z,11Z,14Z,17Z)-eicosapentaenoyl-CoA => CoA + 1-9-octadecenoyl-2-5,8,11,14,17-eicosapentaenoyl-sn-glycerol-3-phosphate | cytoplasm | - | 302778 or 302917 | -
PAPA_OLE_EPA_c: Phosphatidate phosphatase (18:1(9Z)/20:5(5Z,8Z,11Z,14Z,17Z)) | H2O + 1-9-octadecenoyl-2-5,8,11,14,17-eicosapentaenoyl-sn-glycerol-3-phosphate => 1,2-Diacyl-sn-glycerol(18:1(9Z)/20:5(5Z,8Z,11Z,14Z,17Z)) + Phosphate | cytoplasm | - | 309510 or 302974 or 311170 | -
DAGK_OLE_EPA_c: Diacylglycerol kinase(18:1(9Z)/20:5(5Z,8Z,11Z,14Z,17Z)) | 1,2-Diacyl-sn-glycerol(18:1(9Z)/20:5(5Z,8Z,11Z,14Z,17Z)) + ATP => ADP + H+ + 1-9-octadecenoyl-2-5,8,11,14,17-eicosapentaenoyl-sn-glycerol-3-phosphate | cytoplasm | - | 306525 | -
AGPATCOA_OLE_DHA_c: 1-9-Octadecenoyl-sn-glycerol-3-phosphate O-acyltransferase (C22:6(4Z,7Z,10Z,13Z,16Z,19Z)) (CoA Substrate) | 1-9-Octadecenoyl-sn-glycerol-3-phosphate + (4Z,7Z,10Z,13Z,16Z,19Z)-docosahexaenoyl-CoA => CoA + 1-9-octadecenoyl-2-4,7,10,13,16,19-docosahexaenoyl-sn-glycerol-3-phosphate | cytoplasm | - | 302778 or 302917 | -
PAPA_OLE_DHA_c: Phosphatidate phosphatase (18:1(9Z)/22:6(4Z,7Z,10Z,13Z,16Z,19Z)) | H2O + 1-9-octadecenoyl-2-4,7,10,13,16,19-docosahexaenoyl-sn-glycerol-3-phosphate => 1,2-Diacyl-sn-glycerol(18:1(9Z)/22:6(4Z,7Z,10Z,13Z,16Z,19Z)) + Phosphate | cytoplasm | - | 309510 or 302974 or 311170 | -
DAGK_OLE_DHA_c: Diacylglycerol kinase(18:1(9Z)/22:6(4Z,7Z,10Z,13Z,16Z,19Z)) | 1,2-Diacyl-sn-glycerol(18:1(9Z)/22:6(4Z,7Z,10Z,13Z,16Z,19Z)) + ATP => ADP + H+ + 1-9-octadecenoyl-2-4,7,10,13,16,19-docosahexaenoyl-sn-glycerol-3-phosphate | cytoplasm | - | 306525 | -
G3PAT2055Z8Z11Z14Z17Z_c: glycerol-3-phosphate: acyl-coa acyltransferase C20:5(5Z,8Z,11Z,14Z,17Z) | Glycerol 3-phosphate + (5Z,8Z,11Z,14Z,17Z)-eicosapentaenoyl-CoA => 1-(5Z,8Z,11Z,14Z,17Z)-Eicosapentaenoyl-sn-glycerol-3-phosphate + CoA | cytoplasm | - | 300348 | -
AGPATCOA_EPA_MYRS_c: 1-5,8,11,14,17-Icosapentaenoyl-sn-glycerol-3-phosphate O-acyltransferase (C14:0) (CoA Substrate) | 1-(5Z,8Z,11Z,14Z,17Z)-Eicosapentaenoyl-sn-glycerol-3-phosphate + Tetradecanoyl-CoA (C14:0) => CoA + 1-5,8,11,14,17-eicosapentaenoyl-2-tetradecanoyl-sn-glycerol-3-phosphate | cytoplasm | - | 302778 or 302917 | -
AGPATCOA_EPA_PALM_c: 1-5,8,11,14,17-Icosapentaenoyl-sn-glycerol-3-phosphate O-acyltransferase (C16:0) (CoA Substrate) | 1-(5Z,8Z,11Z,14Z,17Z)-Eicosapentaenoyl-sn-glycerol-3-phosphate + Palmitoyl-CoA (C16:0) => CoA + 1-5,8,11,14,17-eicosapentaenoyl-2-hexadecanoyl-sn-glycerol-3-phosphate | cytoplasm | - | 302778 or 302917 | -
PAPA_EPA_PALM_c: Phosphatidate phosphatase (20:5(5Z,8Z,11Z,14Z,17Z)/16:0) | H2O + 1-5,8,11,14,17-eicosapentaenoyl-2-hexadecanoyl-sn-glycerol-3-phosphate => 1,2-Diacyl-sn-glycerol(20:5(5Z,8Z,11Z,14Z,17Z)/16:0) + Phosphate | cytoplasm | - | 309510 or 302974 or 311170 | -
CHOPT_EPA_PALM_c: CDP-choline: diacylglycerol choline phosphotransferase (20:5(5Z,8Z,11Z,14Z,17Z)/16:0) | 1,2-Diacyl-sn-glycerol(20:5(5Z,8Z,11Z,14Z,17Z)/16:0) + CDP-choline => CMP + H+ + Phosphatidylcholine(20:5(5Z,8Z,11Z,14Z,17Z)/16:0) | cytoplasm | - | 302316 or 303599 | -
DAGK_EPA_PALM_c: Diacylglycerol kinase(20:5(5Z,8Z,11Z,14Z,17Z)/16:0) | 1,2-Diacyl-sn-glycerol(20:5(5Z,8Z,11Z,14Z,17Z)/16:0) + ATP => ADP + H+ + 1-5,8,11,14,17-eicosapentaenoyl-2-hexadecanoyl-sn-glycerol-3-phosphate | cytoplasm | - | 306525 | -
AGPATCOA_EPA_HDE_c: 1-5,8,11,14,17-Icosapentaenoyl-sn-glycerol-3-phosphate O-acyltransferase (C16:1(9Z)) (CoA Substrate) | 1-(5Z,8Z,11Z,14Z,17Z)-Eicosapentaenoyl-sn-glycerol-3-phosphate + (9Z)-hexadecenoyl-CoA => CoA + 1-5,8,11,14,17-eicosapentaenoyl-2-9-hexadecenoyl-sn-glycerol-3-phosphate | cytoplasm | - | 302778 or 302917 | -
PAPA_EPA_HDE_c: Phosphatidate phosphatase (20:5(5Z,8Z,11Z,14Z,17Z)/16:1(9Z)) | H2O + 1-5,8,11,14,17-eicosapentaenoyl-2-9-hexadecenoyl-sn-glycerol-3-phosphate => 1,2-Diacyl-sn-glycerol(20:5(5Z,8Z,11Z,14Z,17Z)/16:1(9Z)) + Phosphate | cytoplasm | - | 309510 or 302974 or 311170 | -
CHOPT_EPA_HDE_c: CDP-choline: diacylglycerol choline phosphotransferase (20:5(5Z,8Z,11Z,14Z,17Z)/16:1(9Z)) | 1,2-Diacyl-sn-glycerol(20:5(5Z,8Z,11Z,14Z,17Z)/16:1(9Z)) + CDP-choline => CMP + H+ + Phosphatidylcholine(20:5(5Z,8Z,11Z,14Z,17Z)/16:1(9Z)) | cytoplasm | - | 302316 or 303599 | -
DAGK_EPA_HDE_c: Diacylglycerol kinase(20:5(5Z,8Z,11Z,14Z,17Z)/16:1(9Z)) | 1,2-Diacyl-sn-glycerol(20:5(5Z,8Z,11Z,14Z,17Z)/16:1(9Z)) + ATP => ADP + H+ + 1-5,8,11,14,17-eicosapentaenoyl-2-9-hexadecenoyl-sn-glycerol-3-phosphate | cytoplasm | - | 306525 | -
AGPATCOA_EPA_STC_c: 1-5,8,11,14,17-Icosapentaenoyl-sn-glycerol-3-phosphate O-acyltransferase (C18:0) (CoA Substrate) | 1-(5Z,8Z,11Z,14Z,17Z)-Eicosapentaenoyl-sn-glycerol-3-phosphate + Octadecanoyl-CoA => CoA + 1-5,8,11,14,17-eicosapentaenoyl-2-octadecanoyl-sn-glycerol-3-phosphate | cytoplasm | - | 302778 or 302917 | -
PAPA_EPA_STC_c: Phosphatidate phosphatase (20:5(5Z,8Z,11Z,14Z,17Z)/18:0) | H2O + 1-5,8,11,14,17-eicosapentaenoyl-2-octadecanoyl-sn-glycerol-3-phosphate => 1,2-Diacyl-sn-glycerol(20:5(5Z,8Z,11Z,14Z,17Z)/18:0) + Phosphate | cytoplasm | - | 309510 or 302974 or 311170 | -
CHOPT_EPA_STC_c: CDP-choline: diacylglycerol choline phosphotransferase (20:5(5Z,8Z,11Z,14Z,17Z)/18:0) | 1,2-Diacyl-sn-glycerol(20:5(5Z,8Z,11Z,14Z,17Z)/18:0) + CDP-choline => CMP + H+ + Phosphatidylcholine(20:5(5Z,8Z,11Z,14Z,17Z)/18:0) | cytoplasm | - | 302316 or 303599 | -
DAGK_EPA_STC_c: Diacylglycerol kinase(20:5(5Z,8Z,11Z,14Z,17Z)/18:0) | 1,2-Diacyl-sn-glycerol(20:5(5Z,8Z,11Z,14Z,17Z)/18:0) + ATP => ADP + H+ + 1-5,8,11,14,17-eicosapentaenoyl-2-octadecanoyl-sn-glycerol-3-phosphate | cytoplasm | - | 306525 | -
AGPATCOA_EPA_OLE_c: 1-5,8,11,14,17-Icosapentaenoyl-sn-glycerol-3-phosphate O-acyltransferase (C18:1(9Z)) (CoA Substrate) | 1-(5Z,8Z,11Z,14Z,17Z)-Eicosapentaenoyl-sn-glycerol-3-phosphate + (9Z)-octadecenoyl-CoA => CoA + 1-5,8,11,14,17-eicosapentaenoyl-2-9-octadecenoyl-sn-glycerol-3-phosphate | cytoplasm | - | 302778 or 302917 | -
PAPA_EPA_OLE_c: Phosphatidate phosphatase (20:5(5Z,8Z,11Z,14Z,17Z)/18:1(9Z)) | H2O + 1-5,8,11,14,17-eicosapentaenoyl-2-9-octadecenoyl-sn-glycerol-3-phosphate => 1,2-Diacyl-sn-glycerol(20:5(5Z,8Z,11Z,14Z,17Z)/18:1(9Z)) + Phosphate | cytoplasm | - | 309510 or 302974 or 311170 | -
CHOPT_EPA_OLE_c: CDP-choline: diacylglycerol choline phosphotransferase (20:5(5Z,8Z,11Z,14Z,17Z)/18:1(9Z)) | 1,2-Diacyl-sn-glycerol(20:5(5Z,8Z,11Z,14Z,17Z)/18:1(9Z)) + CDP-choline => CMP + H+ + Phosphatidylcholine(20:5(5Z,8Z,11Z,14Z,17Z)/18:1(9Z)) | cytoplasm | - | 302316 or 303599 | -
DAGK_EPA_OLE_c: Diacylglycerol kinase(20:5(5Z,8Z,11Z,14Z,17Z)/18:1(9Z)) | 1,2-Diacyl-sn-glycerol(20:5(5Z,8Z,11Z,14Z,17Z)/18:1(9Z)) + ATP => ADP + H+ + 1-5,8,11,14,17-eicosapentaenoyl-2-9-octadecenoyl-sn-glycerol-3-phosphate | cytoplasm | - | 306525 | -
AGPATCOA_EPA_EPA_c: 1-5,8,11,14,17-Icosapentaenoyl-sn-glycerol-3-phosphate O-acyltransferase (C20:5(5Z,8Z,11Z,14Z,17Z)) (CoA Substrate) | 1-(5Z,8Z,11Z,14Z,17Z)-Eicosapentaenoyl-sn-glycerol-3-phosphate + (5Z,8Z,11Z,14Z,17Z)-eicosapentaenoyl-CoA => CoA + 1-5,8,11,14,17-eicosapentaenoyl-2-5,8,11,14,17-eicosapentaenoyl-sn-glycerol-3-phosphate | cytoplasm | - | 302778 or 302917 | -
PAPA_EPA_EPA_c: Phosphatidate phosphatase (20:5(5Z,8Z,11Z,14Z,17Z)/20:5(5Z,8Z,11Z,14Z,17Z)) | H2O + 1-5,8,11,14,17-eicosapentaenoyl-2-5,8,11,14,17-eicosapentaenoyl-sn-glycerol-3-phosphate => 1,2-Diacyl-sn-glycerol(20:5(5Z,8Z,11Z,14Z,17Z)/20:5(5Z,8Z,11Z,14Z,17Z)) + Phosphate | cytoplasm | - | 309510 or 302974 or 311170 | -
CHOPT_EPA_EPA_c: CDP-choline: diacylglycerol choline phosphotransferase (20:5(5Z,8Z,11Z,14Z,17Z)/20:5(5Z,8Z,11Z,14Z,17Z)) | 1,2-Diacyl-sn-glycerol(20:5(5Z,8Z,11Z,14Z,17Z)/20:5(5Z,8Z,11Z,14Z,17Z)) + CDP-choline => CMP + H+ + Phosphatidylcholine(20:5(5Z,8Z,11Z,14Z,17Z)/20:5(5Z,8Z,11Z,14Z,17Z)) | cytoplasm | - | 302316 or 303599 | -
DAGK_EPA_EPA_c: Diacylglycerol kinase(20:5(5Z,8Z,11Z,14Z,17Z)/20:5(5Z,8Z,11Z,14Z,17Z)) | 1,2-Diacyl-sn-glycerol(20:5(5Z,8Z,11Z,14Z,17Z)/20:5(5Z,8Z,11Z,14Z,17Z)) + ATP => ADP + H+ + 1-5,8,11,14,17-eicosapentaenoyl-2-5,8,11,14,17-eicosapentaenoyl-sn-glycerol-3-phosphate | cytoplasm | - | 306525 | -
ETHAPT_EPA_EPA_c: CDP-ethanolamine: diacylglycerol ethanolamine phosphotransferase (20:5(5Z,8Z,11Z,14Z,17Z)/20:5(5Z,8Z,11Z,14Z,17Z)) | 1,2-Diacyl-sn-glycerol(20:5(5Z,8Z,11Z,14Z,17Z)/20:5(5Z,8Z,11Z,14Z,17Z)) + CDP-ethanolamine => CMP + H+ + Phosphatidylethanolamine(20:5(5Z,8Z,11Z,14Z,17Z)/20:5(5Z,8Z,11Z,14Z,17Z)) | cytoplasm | - | 302316 or 303599 | -
AGPATCOA_EPA_DHA_c: 1-5,8,11,14,17-Icosapentaenoyl-sn-glycerol-3-phosphate O-acyltransferase (C22:6(4Z,7Z,10Z,13Z,16Z,19Z)) (CoA Substrate) | 1-(5Z,8Z,11Z,14Z,17Z)-Eicosapentaenoyl-sn-glycerol-3-phosphate + (4Z,7Z,10Z,13Z,16Z,19Z)-docosahexaenoyl-CoA => CoA + 1-5,8,11,14,17-eicosapentaenoyl-2-4,7,10,13,16,19-docosahexaenoyl-sn-glycerol-3-phosphate | cytoplasm | - | 302778 or 302917 | -
PAPA_EPA_DHA_c: Phosphatidate phosphatase (20:5(5Z,8Z,11Z,14Z,17Z)/22:6(4Z,7Z,10Z,13Z,16Z,19Z)) | H2O + 1-5,8,11,14,17-eicosapentaenoyl-2-4,7,10,13,16,19-docosahexaenoyl-sn-glycerol-3-phosphate => 1,2-Diacyl-sn-glycerol(20:5(5Z,8Z,11Z,14Z,17Z)/22:6(4Z,7Z,10Z,13Z,16Z,19Z)) + Phosphate | cytoplasm | - | 309510 or 302974 or 311170 | -
CHOPT_EPA_DHA_c: CDP-choline: diacylglycerol choline phosphotransferase (20:5(5Z,8Z,11Z,14Z,17Z)/22:6(4Z,7Z,10Z,13Z,16Z,19Z)) | 1,2-Diacyl-sn-glycerol(20:5(5Z,8Z,11Z,14Z,17Z)/22:6(4Z,7Z,10Z,13Z,16Z,19Z)) + CDP-choline => CMP + H+ + Phosphatidylcholine(20:5(5Z,8Z,11Z,14Z,17Z)/22:6(4Z,7Z,10Z,13Z,16Z,19Z)) | cytoplasm | - | 302316 or 303599 | -
DAGK_EPA_DHA_c: Diacylglycerol kinase(20:5(5Z,8Z,11Z,14Z,17Z)/22:6(4Z,7Z,10Z,13Z,16Z,19Z)) | 1,2-Diacyl-sn-glycerol(20:5(5Z,8Z,11Z,14Z,17Z)/22:6(4Z,7Z,10Z,13Z,16Z,19Z)) + ATP => ADP + H+ + 1-5,8,11,14,17-eicosapentaenoyl-2-4,7,10,13,16,19-docosahexaenoyl-sn-glycerol-3-phosphate | cytoplasm | - | 306525 | -
G3PAT2264Z7Z10Z13Z16Z19Z_c: glycerol-3-phosphate: acyl-coa acyltransferase C22:6(4Z,7Z,10Z,13Z,16Z,19Z) | (4Z,7Z,10Z,13Z,16Z,19Z)-docosahexaenoyl-CoA + Glycerol 3-phosphate => 1-4,7,10,13,16,19-Docosahexaenoyl-sn-glycerol-3-phosphate + CoA | cytoplasm | - | 300348 | -
AGPATCOA_DHA_MYRS_c: 1-4,7,10,13,16,19-Docosahexaenoyl-sn-glycerol-3-phosphate O-acyltransferase (C14:0) (CoA Substrate) | 1-4,7,10,13,16,19-Docosahexaenoyl-sn-glycerol-3-phosphate + Tetradecanoyl-CoA (C14:0) => CoA + 1-4,7,10,13,16,19-docosahexaenoyl-2-tetradecanoyl-sn-glycerol-3-phosphate | cytoplasm | - | 302778 or 302917 | -
AGPATCOA_DHA_PALM_c: 1-4,7,10,13,16,19-Docosahexaenoyl-sn-glycerol-3-phosphate O-acyltransferase (C16:0) (CoA Substrate) | 1-4,7,10,13,16,19-Docosahexaenoyl-sn-glycerol-3-phosphate + Palmitoyl-CoA (C16:0) => CoA + 1-4,7,10,13,16,19-docosahexaenoyl-2-hexadecanoyl-sn-glycerol-3-phosphate | cytoplasm | - | 302778 or 302917 | -